1262998.0 (lanl/friendlyNets): Vitamin B6 metabolism
Organism: Firmicutes bacterium CAG:102
3 reactions and 3 genes.
The model file names no subsystems; reactions are grouped by the subsystem or pathway that their identifiers have in BiGG, VMH, KEGG or MetaCyc, so a group may be only a fragment of its pathway.

1. pyridoxal-5'-phosphate phosphohydrolase, EC 3.1.3.74
   Pyridoxal phosphate + H2O => Pyridoxal + Phosphate  (cytosol)
   Genes: CCX40646.1

2. O-Phospho-4-hydroxy-L-threonine phospho-lyase (adding water), EC 4.2.3.1
   4-(Phosphonooxy)-threonine + H2O => 4-Hydroxy-L-threonine + Phosphate  (cytosol)
   Genes: CCX39471.1

3. O-Phospho-4-hydroxy-L-threonine:2-oxoglutarate aminotransferase, EC 2.6.1.52
   2-Oxoglutarate + 4-(Phosphonooxy)-threonine <=> 2-Oxo-3-hydroxy-4-phosphobutanoate + L-Glutamate  (cytosol)
   Genes: CCX39176.1

Genes: CCX40646.1, CCX39471.1, CCX39176.1